# Metabolic pathways - Synechocystis sp. IPPAS B-1465 (part 4 of 7)
KEGG pathway syo01100
Organism: Synechocystis sp. IPPAS B-1465 (Prokaryotes > Bacteria > Cyanobacteriota > Synechocystis)
The steps and any description are KEGG's general ones. This genome's genes are matched to them by orthology.

## Phylloquinone biosynthesis, chorismate (+ phytyl-PP) => phylloquinol (module M00932, partly present)
(10) 2-Phytyl-1,4-naphthoquinone <=> Demethylphylloquinol. 2-Phytyl-1,4-naphthoquinone + NADPH + H+ <=> Demethylphylloquinol + NADP+ (R11061, EC 1.6.5.12). Catalysed by demethylphylloquinone reductase: C7I86_06260.
(11) Demethylphylloquinol <=> Phylloquinol. Demethylphylloquinol + S-Adenosyl-L-methionine <=> Phylloquinol + S-Adenosyl-L-homocysteine (R04994, EC 2.1.1.329). Catalysed by demethylphylloquinol methyltransferase: C7I86_01340.

## Cobalamin biosynthesis, aerobic, uroporphyrinogen III => precorrin 2 => cobyrinate a,c-diamide (module M00925, partly present)
(1) Uroporphyrinogen III <=> Precorrin 2. Reaction R03194 (cobA), as in step 1 of module M00924.
(2) Precorrin 2 <=> Precorrin 3A. S-Adenosyl-L-methionine + Precorrin 2 <=> S-Adenosyl-L-homocysteine + Precorrin 3A + H+ (R03948, EC 2.1.1.130). Catalysed by precorrin-2/cobalt-factor-2 C20-methyltransferase: cobI.
(3) Precorrin 3A <=> Precorrin 3B. Reaction R05217. No gene is listed for this step.
(4) Precorrin 3B <=> Precorrin 4. S-Adenosyl-L-methionine + Precorrin 3B <=> S-Adenosyl-L-homocysteine + Precorrin 4 (R05180, EC 2.1.1.131). Catalysed by cobalt-precorrin 5A hydrolase / cobalt-factor III methyltransferase / precorrin-3B C17-methyltransferase: cobJ.
(5) Precorrin 4 <=> Precorrin 5. S-Adenosyl-L-methionine + Precorrin 4 <=> S-Adenosyl-L-homocysteine + Precorrin 5 (R05181, EC 2.1.1.133). Catalysed by precorrin-4/cobalt-precorrin-4 C11-methyltransferase: cobM.
(6) Precorrin 5 <=> Precorrin 6X. Reaction R05219. No gene is listed for this step.
(7) Precorrin 6X <=> Precorrin 6Y. Precorrin 6Y + NADP+ <=> Precorrin 6X + NADPH + H+ (R05150, EC 1.3.1.54). Catalysed by precorrin-6A/cobalt-precorrin-6A reductase: C7I86_00735.
(8) Precorrin 6Y <=> Precorrin 8X. 2 S-Adenosyl-L-methionine + Precorrin 6Y <=> 2 S-Adenosyl-L-homocysteine + Precorrin 8X + CO2 (R05149, EC 2.1.1.132). Catalysed by precorrin-6B C5,15-methyltransferase / cobalt-precorrin-6B C5,C15-methyltransferase: C7I86_14010.
(9) Precorrin 8X <=> Hydrogenobyrinate (R05177, EC 5.4.99.61). Catalysed by precorrin-8X/cobalt-precorrin-8 methylmutase: C7I86_08635, C7I86_09500, C7I86_14345.
(10) Hydrogenobyrinate <=> Hydrogenobyrinate a,c diamide. Hydrogenobyrinate + 2 L-Glutamine + 2 ATP + 2 H2O <=> Hydrogenobyrinate a,c diamide + 2 Orthophosphate + 2 L-Glutamate + 2 ADP (R05224, EC 6.3.5.9). Catalysed by cobyrinic acid a,c-diamide synthase: C7I86_02315.
(11) Hydrogenobyrinate a,c diamide <=> Cob(II)yrinate a,c diamide. Hydrogenobyrinate a,c diamide + Cobalt ion + ATP + H2O <=> Cob(II)yrinate a,c diamide + Orthophosphate + ADP + H+ (R05227, EC 6.6.1.2). Catalysed by cobaltochelatase CobN: C7I86_04210.

## Riboflavin biosynthesis, plants and bacteria, GTP => riboflavin/FMN/FAD (module M00125, partly present)
(1) GTP <=> 2,5-Diamino-6-(5-phospho-D-ribosylamino)pyrimidin-4(3H)-one. GTP + 4 H2O <=> Formate + 2,5-Diamino-6-(5-phospho-D-ribosylamino)pyrimidin-4(3H)-one + 2 Orthophosphate (R00425, EC 3.5.4.25). Catalysed by 3,4-dihydroxy 2-butanone 4-phosphate synthase / GTP cyclohydrolase II: C7I86_08385.
(2) 2,5-Diamino-6-(5-phospho-D-ribosylamino)pyrimidin-4(3H)-one <=> 5-Amino-6-(5'-phosphoribosylamino)uracil. 2,5-Diamino-6-(5-phospho-D-ribosylamino)pyrimidin-4(3H)-one + H2O <=> 5-Amino-6-(5'-phosphoribosylamino)uracil + Ammonia (R03459, EC 3.5.4.26). Catalysed by diaminohydroxyphosphoribosylaminopyrimidine deaminase / 5-amino-6-(5-phosphoribosylamino)uracil reductase: ribD (C7I86_12190).
(3) 5-Amino-6-(5'-phosphoribosylamino)uracil <=> 5-Amino-6-(5'-phospho-D-ribitylamino)uracil. 5-Amino-6-(5'-phospho-D-ribitylamino)uracil + NADP+ <=> 5-Amino-6-(5'-phosphoribosylamino)uracil + NADPH + H+ (R03458, EC 1.1.1.193). Catalysed by diaminohydroxyphosphoribosylaminopyrimidine deaminase / 5-amino-6-(5-phosphoribosylamino)uracil reductase: ribD.
(4) 5-Amino-6-(5'-phospho-D-ribitylamino)uracil <=> 5-Amino-6-(1-D-ribitylamino)uracil. Reaction R07280. No gene is listed for this step.
(5) New starting compound: D-Ribulose 5-phosphate <=> L-3,4-Dihydroxybutan-2-one 4-phosphate. D-Ribulose 5-phosphate <=> L-3,4-Dihydroxybutan-2-one 4-phosphate + Formate (R07281, EC 4.1.99.12). Catalysed by 3,4-dihydroxy 2-butanone 4-phosphate synthase / GTP cyclohydrolase II: C7I86_08385.
(6) 5-Amino-6-(1-D-ribitylamino)uracil + L-3,4-Dihydroxybutan-2-one 4-phosphate <=> 6,7-Dimethyl-8-(D-ribityl)lumazine. 5-Amino-6-(1-D-ribitylamino)uracil + L-3,4-Dihydroxybutan-2-one 4-phosphate <=> 6,7-Dimethyl-8-(D-ribityl)lumazine + 2 H2O + Orthophosphate (R04457, EC 2.5.1.78). Catalysed by 6,7-dimethyl-8-ribityllumazine synthase: C7I86_05140.
(7) 6,7-Dimethyl-8-(D-ribityl)lumazine <=> Riboflavin. 2 6,7-Dimethyl-8-(D-ribityl)lumazine <=> Riboflavin + 5-Amino-6-(1-D-ribitylamino)uracil (R00066, EC 2.5.1.9). Catalysed by riboflavin synthase: C7I86_10770.
(8) Riboflavin <=> FMN. ATP + Riboflavin <=> ADP + FMN (R00549, EC 2.7.1.26). Catalysed by riboflavin kinase / FMN adenylyltransferase: C7I86_05815.
(9) FMN <=> FAD. ATP + FMN <=> Diphosphate + FAD (R00161, EC 2.7.7.2). Catalysed by riboflavin kinase / FMN adenylyltransferase: C7I86_05815.

## Pimeloyl-ACP biosynthesis, BioC-BioH pathway, malonyl-ACP => pimeloyl-ACP (module M00572, partly present)
(1) Malonyl-[acyl-carrier protein] <=> Malonyl-[acp] methyl ester. Reaction R09543. No gene is listed for this step.
(2) Malonyl-[acp] methyl ester <=> 3-Ketoglutaryl-[acp] methyl ester. Malonyl-[acp] methyl ester + Malonyl-[acyl-carrier protein] <=> 3-Ketoglutaryl-[acp] methyl ester + CO2 + Acyl-carrier protein (R10115, EC 2.3.1.179). Catalysed by 3-oxoacyl-[acyl-carrier-protein] synthase II: fabF, C7I86_07860.
(3) 3-Ketoglutaryl-[acp] methyl ester <=> 3-Hydroxyglutaryl-[acp] methyl ester. 3-Ketoglutaryl-[acp] methyl ester + NADPH + H+ <=> 3-Hydroxyglutaryl-[acp] methyl ester + NADP+ (R10116, EC 1.1.1.100). Catalysed by 3-oxoacyl-[acyl-carrier protein] reductase: fabG, C7I86_17850.
(4) 3-Hydroxyglutaryl-[acp] methyl ester <=> Enoylglutaryl-[acp] methyl ester. 3-Hydroxyglutaryl-[acp] methyl ester <=> Enoylglutaryl-[acp] methyl ester + H2O (R10117, EC 4.2.1.59). Catalysed by 3-hydroxyacyl-[acyl-carrier-protein] dehydratase: fabZ.
(5) Enoylglutaryl-[acp] methyl ester <=> Glutaryl-[acp] methyl ester. Enoylglutaryl-[acp] methyl ester + NADPH + H+ <=> Glutaryl-[acp] methyl ester + NADP+ (R10118, EC 1.3.1.10). Catalysed by enoyl-[acyl-carrier protein] reductase I: C7I86_02385.
(6) Glutaryl-[acp] methyl ester <=> 3-Ketopimeloyl-[acp] methyl ester. Glutaryl-[acp] methyl ester + Malonyl-[acyl-carrier protein] <=> 3-Ketopimeloyl-[acp] methyl ester + CO2 + Acyl-carrier protein (R10119, EC 2.3.1.179). Catalysed by 3-oxoacyl-[acyl-carrier-protein] synthase II: fabF, C7I86_07860.
(7) 3-Ketopimeloyl-[acp] methyl ester <=> 3-Hydroxypimeloyl-[acp] methyl ester. 3-Ketopimeloyl-[acp] methyl ester + NADPH + H+ <=> 3-Hydroxypimeloyl-[acp] methyl ester + NADP+ (R10120, EC 1.1.1.100). Catalysed by 3-oxoacyl-[acyl-carrier protein] reductase: fabG, C7I86_17850.
(8) 3-Hydroxypimeloyl-[acp] methyl ester <=> Enoylpimeloyl-[acp] methyl ester. 3-Hydroxypimeloyl-[acp] methyl ester <=> Enoylpimeloyl-[acp] methyl ester + H2O (R10121, EC 4.2.1.59). Catalysed by 3-hydroxyacyl-[acyl-carrier-protein] dehydratase: fabZ.
(9) Enoylpimeloyl-[acp] methyl ester <=> Pimeloyl-[acyl-carrier protein] methyl ester. Enoylpimeloyl-[acp] methyl ester + NADPH + H+ <=> Pimeloyl-[acyl-carrier protein] methyl ester + NADP+ (R10122, EC 1.3.1.10). Catalysed by enoyl-[acyl-carrier protein] reductase I: C7I86_02385.
(10) Pimeloyl-[acyl-carrier protein] methyl ester <=> Pimeloyl-[acyl-carrier protein]. Reaction R09725. No gene is listed for this step.

## De novo pyrimidine biosynthesis, glutamine (+ PRPP) => UMP (module M00051, partly present)
(1) L-Glutamine <=> Carbamoyl phosphate. Reaction R00575 (C7I86_01740, carB, C7I86_15660), as in step 2 of module M00978.
(2) Carbamoyl phosphate <=> N-Carbamoyl-L-aspartate. Carbamoyl phosphate + L-Aspartate <=> Orthophosphate + N-Carbamoyl-L-aspartate (R01397, EC 2.1.3.2). Catalysed by aspartate carbamoyltransferase catalytic subunit: C7I86_08710.
(3) N-Carbamoyl-L-aspartate <=> (S)-Dihydroorotate. (S)-Dihydroorotate + H2O <=> N-Carbamoyl-L-aspartate (R01993, EC 3.5.2.3). Catalysed by dihydroorotase: C7I86_01955, pyrC (C7I86_10275).
(4) (S)-Dihydroorotate <=> Orotate. (S)-Dihydroorotate + Fumarate <=> Orotate + Succinate (R01867, EC 1.3.98.1). Catalysed by dihydroorotate dehydrogenase (fumarate): C7I86_14670. Alternatively: (S)-Dihydroorotate + Quinone <=> Orotate + Hydroquinone (R01868, EC 1.3.5.2). Catalysed by dihydroorotate dehydrogenase: C7I86_15265.
(5) Orotate + 5-Phospho-alpha-D-ribose 1-diphosphate <=> Orotidine 5'-phosphate. Orotidine 5'-phosphate + Diphosphate <=> Orotate + 5-Phospho-alpha-D-ribose 1-diphosphate (R01870, EC 2.4.2.10). Catalysed by orotate phosphoribosyltransferase: C7I86_11040.
(6) Orotidine 5'-phosphate <=> UMP. Orotidine 5'-phosphate <=> UMP + CO2 (R00965, EC 4.1.1.23). Catalysed by orotidine-5'-phosphate decarboxylase: C7I86_06410.

## Shikimate pathway, phosphoenolpyruvate + erythrose-4P => chorismate (module M00022, partly present)
(1) Phosphoenolpyruvate + D-Erythrose 4-phosphate <=> 2-Dehydro-3-deoxy-D-arabino-heptonate 7-phosphate. Phosphoenolpyruvate + D-Erythrose 4-phosphate + H2O <=> 2-Dehydro-3-deoxy-D-arabino-heptonate 7-phosphate + Orthophosphate (R01826, EC 2.5.1.54). Catalysed by 3-deoxy-7-phosphoheptulonate synthase: aroF (C7I86_01580).
(2) 2-Dehydro-3-deoxy-D-arabino-heptonate 7-phosphate <=> 3-Dehydroquinate. 2-Dehydro-3-deoxy-D-arabino-heptonate 7-phosphate <=> 3-Dehydroquinate + Orthophosphate (R03083, EC 4.2.3.4). Catalysed by 3-dehydroquinate synthase: C7I86_07740.
(3) 3-Dehydroquinate <=> 3-Dehydroshikimate. 3-Dehydroquinate <=> 3-Dehydroshikimate + H2O (R03084, EC 4.2.1.10). Catalysed by 3-dehydroquinate dehydratase II: aroQ (C7I86_04235).
(4) 3-Dehydroshikimate <=> Shikimate. Reaction R02413. No gene is listed for this step.
(5) Shikimate <=> Shikimate 3-phosphate. ATP + Shikimate <=> ADP + Shikimate 3-phosphate (R02412, EC 2.7.1.71). Catalysed by shikimate kinase: C7I86_01220.
(6) Shikimate 3-phosphate <=> 5-O-(1-Carboxyvinyl)-3-phosphoshikimate. Phosphoenolpyruvate + Shikimate 3-phosphate <=> Orthophosphate + 5-O-(1-Carboxyvinyl)-3-phosphoshikimate (R03460, EC 2.5.1.19). Catalysed by 3-phosphoshikimate 1-carboxyvinyltransferase: aroA (C7I86_09940).
(7) 5-O-(1-Carboxyvinyl)-3-phosphoshikimate <=> Chorismate. 5-O-(1-Carboxyvinyl)-3-phosphoshikimate <=> Chorismate + Orthophosphate (R01714, EC 4.2.3.5). Catalysed by chorismate synthase: C7I86_04325.

## Pyrimidine deoxyribonucleotide biosynthesis, UDP => dTTP (module M00938, partly present)
(1) UDP <=> dUDP. Reaction R02018 (C7I86_09160, C7I86_16515), as in step 7 of module M00053.
(2) dUDP <=> dUTP. Reaction R02331 (C7I86_10565), as in step 8 of module M00053.
(3) dUTP <=> dUMP. Reaction R02100. No gene is listed for this step.
(4) dUMP <=> dTMP. 5,10-Methylenetetrahydrofolate + dUMP + NADPH + H+ <=> Tetrahydrofolate + dTMP + NADP+ (R06613, EC 2.1.1.148). Catalysed by thymidylate synthase (FAD): C7I86_02575.
(5) dTMP <=> dTDP. ATP + dTMP <=> ADP + dTDP (R02094, EC 2.7.4.9). Catalysed by dTMP kinase: tmk (C7I86_11145).
(6) dTDP <=> dTTP. ATP + dTDP <=> ADP + dTTP (R02093, EC 2.7.4.6). Catalysed by nucleoside-diphosphate kinase: C7I86_10565.

## Methylcitrate cycle (module M00982, partly present)
(1) Oxaloacetate + Propanoyl-CoA <=> 2-Methylcitrate. 2-Methylcitrate + CoA <=> Propanoyl-CoA + Oxaloacetate + H2O (R00931, EC 2.3.3.5). Catalysed by 2-methylcitrate synthase: C7I86_12015.
(2) 2-Methylcitrate <=> 2-Methyl-trans-aconitate. Reaction R11263. No gene is listed for this step.
(3) 2-Methyl-trans-aconitate <=> (Z)-But-2-ene-1,2,3-tricarboxylate. Reaction R11264. No gene is listed for this step.
(4) (Z)-But-2-ene-1,2,3-tricarboxylate <=> (2S,3R)-3-Hydroxybutane-1,2,3-tricarboxylate. (2S,3R)-3-Hydroxybutane-1,2,3-tricarboxylate <=> (Z)-But-2-ene-1,2,3-tricarboxylate + H2O (R04425, EC 4.2.1.99). Catalysed by aconitate hydratase 2 / 2-methylisocitrate dehydratase: acnB.
(5) (2S,3R)-3-Hydroxybutane-1,2,3-tricarboxylate <=> Succinate. Reaction R00409. No gene is listed for this step.
(6) Succinate <=> Fumarate. Reaction R02164 (C7I86_04875, C7I86_06190, C7I86_13460, C7I86_12855), as in step 8 of module M00009.
(7) Fumarate <=> (S)-Malate. Reaction R01082 (fumC), as in step 9 of module M00009.
(8) (S)-Malate <=> Oxaloacetate. Reaction R00342 (mdh), as in step 2 of module M00168.

## Pantothenate biosynthesis, valine/L-aspartate => pantothenate (module M00119, partly present)
(1) L-Valine <=> 3-Methyl-2-oxobutanoic acid. Reaction R01214 (C7I86_14775), as in step 5 of module M00019.
(2) 3-Methyl-2-oxobutanoic acid <=> 2-Dehydropantoate. 5,10-Methylenetetrahydrofolate + 3-Methyl-2-oxobutanoic acid + H2O <=> Tetrahydrofolate + 2-Dehydropantoate (R01226, EC 2.1.2.11). Catalysed by 3-methyl-2-oxobutanoate hydroxymethyltransferase: panB (C7I86_14880).
(3) 2-Dehydropantoate <=> (R)-Pantoate. Reaction R02472. No gene is listed for this step.
(4) New starting compound: L-Aspartate <=> beta-Alanine. L-Aspartate <=> beta-Alanine + CO2 (R00489, EC 4.1.1.11, 4.1.1.15). Catalysed by aspartate 1-decarboxylase: C7I86_13120; glutamate decarboxylase: C7I86_02525.
(5) (R)-Pantoate + beta-Alanine <=> Pantothenate. ATP + (R)-Pantoate + beta-Alanine <=> AMP + Diphosphate + Pantothenate (R02473, EC 6.3.2.1). Catalysed by pantoate ligase / CMP/dCMP kinase: C7I86_08245.

## Molybdenum cofactor biosynthesis, GTP => molybdenum cofactor (module M00880, partly present)
(1) GTP <=> (8S)-3',8-Cyclo-7,8-dihydroguanosine 5'-triphosphate. GTP + S-Adenosyl-L-methionine + Reduced acceptor <=> (8S)-3',8-Cyclo-7,8-dihydroguanosine 5'-triphosphate + 5'-Deoxyadenosine + L-Methionine + Acceptor (R09394, EC 4.1.99.22). Catalysed by GTP 3',8-cyclase: moaA (C7I86_13030).
(2) (8S)-3',8-Cyclo-7,8-dihydroguanosine 5'-triphosphate <=> Precursor Z. (8S)-3',8-Cyclo-7,8-dihydroguanosine 5'-triphosphate + H2O <=> Precursor Z + Diphosphate (R11372, EC 4.6.1.17). Catalysed by cyclic pyranopterin monophosphate synthase: moaC (C7I86_13035).
(3) Precursor Z <=> Molybdopterin. Precursor Z + 2 Thiocarboxy-[sulfur-carrier protein] <=> Molybdopterin + 2 Sulfur-carrier protein (R09395, EC 2.8.1.12). Catalysed by molybdopterin synthase catalytic subunit: C7I86_13045.
(4) Molybdopterin <=> Adenylated molybdopterin. Reaction R09726. No gene is listed for this step.
(5) Adenylated molybdopterin <=> Molybdoenzyme molybdenum cofactor. Adenylated molybdopterin + Molybdate <=> Molybdoenzyme molybdenum cofactor + AMP + H2O (R09735, EC 2.10.1.1). Catalysed by molybdopterin molybdotransferase: C7I86_13025.

## Adenine ribonucleotide degradation, AMP => Urate (module M00958, partly present)
(1) AMP <=> IMP. Reaction R00181. No gene is listed for this step.
(2) IMP <=> Inosine. IMP + H2O <=> Inosine + Orthophosphate (R01126, EC 3.1.3.5). Catalysed by 5'/3'-nucleotidase: C7I86_04675, C7I86_16385; 5'-nucleotidase / UDP-sugar diphosphatase: C7I86_14175.
(3) From the substrate of step 1: AMP <=> Adenosine. AMP + H2O <=> Adenosine + Orthophosphate (R00183, EC 3.1.3.5). Catalysed by 5'/3'-nucleotidase: C7I86_04675, C7I86_16385; 5'-nucleotidase / UDP-sugar diphosphatase: C7I86_14175.
(4) Adenosine <=> Inosine. Adenosine + H2O <=> Inosine + Ammonia (R01560, EC 3.5.4.4). Catalysed by purine-nucleoside/S-methyl-5'-thioadenosine phosphorylase / adenosine deaminase: pgeF (C7I86_15765).
(5) Inosine <=> Hypoxanthine. Inosine + Orthophosphate <=> Hypoxanthine + alpha-D-Ribose 1-phosphate (R01863, EC 2.4.2.1). Catalysed by purine-nucleoside/S-methyl-5'-thioadenosine phosphorylase / adenosine deaminase: pgeF.
(6) Hypoxanthine <=> Xanthine. Reaction R01768 or R01769. No gene is listed for this step.
(7) Xanthine <=> Urate. Reaction R02103 or R02107. No gene is listed for this step.

## Phenylalanine biosynthesis, chorismate => phenylpyruvate => phenylalanine (module M00024, partly present)
(1) Chorismate <=> Prephenate (R01715, EC 5.4.99.5). Catalysed by chorismate mutase: aroH (C7I86_13940).
(2) Prephenate <=> Phenylpyruvate. Prephenate <=> Phenylpyruvate + H2O + CO2 (R01373, EC 4.2.1.51). Catalysed by prephenate dehydratase: C7I86_01280.
(3) Phenylpyruvate <=> L-Phenylalanine. L-Phenylalanine + 2-Oxoglutarate <=> Phenylpyruvate + L-Glutamate (R00694, EC 2.6.1.1, 2.6.1.9). Catalysed by aspartate aminotransferase: C7I86_12010; histidinol-phosphate aminotransferase: hisC.

## GABA (gamma-Aminobutyrate) shunt (module M00027, partly present)
(1) L-Glutamate <=> 4-Aminobutanoate. L-Glutamate <=> 4-Aminobutanoate + CO2 (R00261, EC 4.1.1.15). Catalysed by glutamate decarboxylase: C7I86_02525.
(2) 4-Aminobutanoate <=> Succinate semialdehyde. Reaction R01648 or R10178. No gene is listed for this step.
(3) Succinate semialdehyde <=> Succinate. Succinate semialdehyde + NAD+ + H2O <=> Succinate + NADH + H+ (R00713, EC 1.2.1.16). Catalysed by succinate-semialdehyde dehydrogenase / glutarate-semialdehyde dehydrogenase: C7I86_11100. Alternatively: Succinate semialdehyde + NADP+ + H2O <=> Succinate + NADPH + H+ (R00714, EC 1.2.1.16, 1.2.1.79). Catalysed by succinate-semialdehyde dehydrogenase / glutarate-semialdehyde dehydrogenase: C7I86_11100.

## Methionine degradation (module M00035, partly present)
(1) L-Methionine <=> S-Adenosyl-L-methionine. Orthophosphate + Diphosphate + S-Adenosyl-L-methionine <=> ATP + L-Methionine + H2O (R00177, EC 2.5.1.6). Catalysed by S-adenosylmethionine synthetase: C7I86_01615.
(2) S-Adenosyl-L-methionine <=> S-Adenosyl-L-homocysteine. S-Adenosyl-L-methionine + DNA cytosine <=> S-Adenosyl-L-homocysteine + 5-Methylcytosine in DNA (R04858, EC 2.1.1.37). Catalysed by DNA (cytosine-5)-methyltransferase 1: C7I86_11745.
(3) S-Adenosyl-L-homocysteine <=> L-Homocysteine. S-Adenosyl-L-homocysteine + H2O <=> Adenosine + L-Homocysteine (R00192, EC 3.13.2.1). Catalysed by adenosylhomocysteinase: C7I86_07805.
(4) L-Serine + L-Homocysteine <=> L-Cystathionine. Reaction R01290. No gene is listed for this step.

## C1-unit interconversion, prokaryotes (module M00140, partly present)
(1) Tetrahydrofolate <=> 5,10-Methylenetetrahydrofolate. 5,10-Methylenetetrahydrofolate + Glycine + H2O <=> Tetrahydrofolate + L-Serine (R00945, EC 2.1.2.1). Catalysed by glycine hydroxymethyltransferase: glyA (C7I86_02825).
(2) 5,10-Methylenetetrahydrofolate <=> 5,10-Methenyltetrahydrofolate. 5,10-Methylenetetrahydrofolate + NADP+ <=> 5,10-Methenyltetrahydrofolate + NADPH (R01220, EC 1.5.1.5). Catalysed by methylenetetrahydrofolate dehydrogenase (NADP+) / methenyltetrahydrofolate cyclohydrolase: C7I86_11355.
(3) 5,10-Methenyltetrahydrofolate <=> 10-Formyltetrahydrofolate. 5,10-Methenyltetrahydrofolate + H2O <=> 10-Formyltetrahydrofolate + H+ (R01655, EC 3.5.4.9). Catalysed by methylenetetrahydrofolate dehydrogenase (NADP+) / methenyltetrahydrofolate cyclohydrolase: C7I86_11355.
(4) 10-Formyltetrahydrofolate <=> Tetrahydrofolate. Reaction R00943. No gene is listed for this step.

## Isoleucine biosynthesis, pyruvate => 2-oxobutanoate (module M00535, partly present)
(1) Pyruvate <=> (R)-2-Methylmalate. Reaction R07399. No gene is listed for this step.
(2) (R)-2-Methylmalate <=> 2-Methylmaleate. (R)-2-Methylmalate <=> 2-Methylmaleate + H2O (R03896, EC 4.2.1.35). Catalysed by 3-isopropylmalate/(R)-2-methylmalate dehydratase large subunit: leuC; 3-isopropylmalate/(R)-2-methylmalate dehydratase small subunit: leuD.
(3) 2-Methylmaleate <=> D-erythro-3-Methylmalate. 2-Methylmaleate + H2O <=> D-erythro-3-Methylmalate (R03898, EC 4.2.1.35). Catalysed by 3-isopropylmalate/(R)-2-methylmalate dehydratase large subunit: leuC; 3-isopropylmalate/(R)-2-methylmalate dehydratase small subunit: leuD.
(4) D-erythro-3-Methylmalate <=> 2-Oxobutanoate. 2-Oxobutanoate + CO2 + NADH + H+ <=> D-erythro-3-Methylmalate + NAD+ (R00994, EC 1.1.1.85). Catalysed by 3-isopropylmalate dehydrogenase: leuB.

## Guanine ribonucleotide degradation, GMP => Urate (module M00959, partly present)
(1) GMP <=> Guanosine. GMP + H2O <=> Guanosine + Orthophosphate (R01227, EC 3.1.3.5). Catalysed by 5'/3'-nucleotidase: C7I86_04675, C7I86_16385; 5'-nucleotidase / UDP-sugar diphosphatase: C7I86_14175.
(2) Guanosine <=> Guanine. Guanosine + Orthophosphate <=> Guanine + alpha-D-Ribose 1-phosphate (R02147, EC 2.4.2.1). Catalysed by purine-nucleoside/S-methyl-5'-thioadenosine phosphorylase / adenosine deaminase: pgeF.
(3) Guanine <=> Xanthine. Guanine + H2O <=> Xanthine + Ammonia (R01676, EC 3.5.4.3). Catalysed by guanine deaminase: C7I86_12220.
(4) Xanthine <=> Urate. Reaction R02103 or R02107. No gene is listed for this step.

## Thiamine biosynthesis, archaea, AIR (+ NAD+) => TMP/TPP (module M00896, partly present)
(1) Glycine + NAD+ <=> ADP-5-ethyl-4-methylthiazole-2-carboxylate. Reaction R12026. No gene is listed for this step.
(2) ADP-5-ethyl-4-methylthiazole-2-carboxylate <=> 2-(2-Carboxy-4-methylthiazol-5-yl)ethyl phosphate. Reaction R10711. No gene is listed for this step.
(3) New starting compound: Aminoimidazole ribotide <=> 4-Amino-2-methyl-5-(phosphooxymethyl)pyrimidine. Aminoimidazole ribotide + S-Adenosyl-L-methionine <=> 4-Amino-2-methyl-5-(phosphooxymethyl)pyrimidine + 5'-Deoxyadenosine + L-Methionine + Formate + CO (R03472, EC 4.1.99.17). Catalysed by phosphomethylpyrimidine synthase: C7I86_14085.
(4) 4-Amino-2-methyl-5-(phosphooxymethyl)pyrimidine <=> 4-Amino-5-hydroxymethyl-2-methylpyrimidine diphosphate. Reaction R04509. No gene is listed for this step.
(5) 4-Amino-5-hydroxymethyl-2-methylpyrimidine diphosphate + 2-(2-Carboxy-4-methylthiazol-5-yl)ethyl phosphate <=> Thiamin monophosphate. 4-Amino-5-hydroxymethyl-2-methylpyrimidine diphosphate + 2-(2-Carboxy-4-methylthiazol-5-yl)ethyl phosphate <=> Thiamin monophosphate + Diphosphate + CO2 (R10712, EC 2.5.1.3). Catalysed by thiamine-phosphate pyrophosphorylase: C7I86_02110.
(6) Thiamin monophosphate <=> Thiamin diphosphate. ATP + Thiamin monophosphate <=> ADP + Thiamin diphosphate (R00617, EC 2.7.4.16). Catalysed by thiamine-monophosphate kinase: C7I86_01165.

## Polyamine biosynthesis, arginine => agmatine => putrescine => spermidine (module M00133, partly present)
(1) L-Arginine <=> Agmatine. L-Arginine <=> Agmatine + CO2 (R00566, EC 4.1.1.19). Catalysed by arginine decarboxylase: C7I86_00045, C7I86_15595.
(2) Agmatine <=> Putrescine. Agmatine + H2O <=> Putrescine + Urea (R01157, EC 3.5.3.11). Catalysed by agmatinase: speB (C7I86_03735).
(3) New starting compound: S-Adenosyl-L-methionine <=> S-Adenosylmethioninamine. Reaction R00178. No gene is listed for this step.
(4) S-Adenosylmethioninamine + Putrescine <=> Spermidine. Reaction R01920. No gene is listed for this step.

## Acylglycerol degradation (module M00098, partly present)
(1) Triacylglycerol <=> 1,2-Diacyl-sn-glycerol. Triacylglycerol + H2O <=> 1,2-Diacyl-sn-glycerol + Fatty acid (R02250, EC 3.1.1.3). Catalysed by triacylglycerol lipase: C7I86_04260.
(2) 1,2-Diacyl-sn-glycerol <=> 1-Acylglycerol. 1,2-Diacyl-sn-glycerol + H2O <=> 1-Acylglycerol + Fatty acid (R02687, EC 3.1.1.3). Catalysed by triacylglycerol lipase: C7I86_04260.
(3) 1-Acylglycerol <=> Glycerol. Reaction R01351. No gene is listed for this step.

## Triacylglycerol biosynthesis (module M00089, partly present)
(1) sn-Glycerol 3-phosphate <=> 1-Acyl-sn-glycerol 3-phosphate. Reaction R00851. No gene is listed for this step.
(2) 1-Acyl-sn-glycerol 3-phosphate <=> Phosphatidate. Phosphatidate + CoA <=> 1-Acyl-sn-glycerol 3-phosphate + Acyl-CoA (R02241, EC 2.3.1.51). Catalysed by 1-acyl-sn-glycerol-3-phosphate acyltransferase: C7I86_10595.
(3) Phosphatidate <=> 1,2-Diacyl-sn-glycerol. Reaction R02239. No gene is listed for this step.
(4) 1,2-Diacyl-sn-glycerol <=> Triacylglycerol. Triacylglycerol + CoA <=> 1,2-Diacyl-sn-glycerol + Acyl-CoA (R02251, EC 2.3.1.20). Catalysed by diacylglycerol/phytol O-acyltransferase: C7I86_07355.

## Glycogen degradation, glycogen => glucose-6P (module M00855, partly present)
(1) Starch <=> D-Glucose 1-phosphate. Starch + Orthophosphate <=> Amylose + D-Glucose 1-phosphate (R02111, EC 2.4.1.1). Catalysed by glycogen phosphorylase: C7I86_05040, C7I86_05245; 4-alpha-glucanotransferase: malQ (C7I86_01155).
(2) D-Glucose 1-phosphate <=> D-Glucose 6-phosphate (R08639, EC 5.4.2.2). Catalysed by phosphoglucomutase: C7I86_16015.

## CDP-Abe biosynthesis, Glc-1P => CDP-Abe (module M01030, partly present)
(1) D-Glucose 1-phosphate <=> CDP-glucose. CTP + D-Glucose 1-phosphate <=> Diphosphate + CDP-glucose (R00956, EC 2.7.7.33). Catalysed by glucose-1-phosphate cytidylyltransferase: rfbF (C7I86_01690).
(2) CDP-glucose <=> CDP-4-dehydro-6-deoxy-D-glucose. CDP-glucose <=> CDP-4-dehydro-6-deoxy-D-glucose + H2O (R02426, EC 4.2.1.45). Catalysed by CDP-glucose 4,6-dehydratase: rfbG (C7I86_01695).
(3) CDP-4-dehydro-6-deoxy-D-glucose <=> CDP-4-dehydro-3,6-dideoxy-D-glucose. Reaction R03391 or R03392. No gene is listed for this step.
(4) CDP-4-dehydro-3,6-dideoxy-D-glucose <=> CDP-abequose. Reaction R08711. No gene is listed for this step.

## UDP-Xyl/L-Ara biosynthesis, UDP-Glc => UDP-Xyl => UDP-L-Ala (module M00997, partly present)
(1) UDP-glucose <=> UDP-glucuronate. UDP-glucose + H2O + 2 NAD+ <=> UDP-glucuronate + 2 NADH + 2 H+ (R00286, EC 1.1.1.22). Catalysed by UDPglucose 6-dehydrogenase: C7I86_01420.
(2) UDP-glucuronate <=> UDP-D-xylose. UDP-glucuronate <=> UDP-D-xylose + CO2 (R01384, EC 4.1.1.35). Catalysed by UDP-glucuronate decarboxylase: C7I86_07975.
(3) UDP-D-xylose <=> UDP-L-arabinose. Reaction R01473. No gene is listed for this step.

## Further reactions
* 3-Oxohexanoyl-CoA <=> Butanoyl-CoA + Acetyl-CoA. Acetyl-CoA + Butanoyl-CoA <=> CoA + 3-Oxohexanoyl-CoA (R01177, EC 2.3.1.9). Catalysed by acetyl-CoA C-acetyltransferase: C7I86_06765.
* Acetoacetyl-CoA <=> Acetyl-CoA. 2 Acetyl-CoA <=> CoA + Acetoacetyl-CoA (R00238, EC 2.3.1.9). Catalysed by acetyl-CoA C-acetyltransferase: C7I86_06765.
* trans,trans-Farnesyl diphosphate <=> Presqualene diphosphate. 2 trans,trans-Farnesyl diphosphate <=> Diphosphate + Presqualene diphosphate (R00702, EC 2.5.1.21). Catalysed by farnesyl-diphosphate farnesyltransferase: C7I86_14915.
* Presqualene diphosphate <=> Squalene. Presqualene diphosphate + NADPH + H+ <=> Diphosphate + Squalene + NADP+ (R02872, EC 2.5.1.21). Catalysed by farnesyl-diphosphate farnesyltransferase: C7I86_14915.
* Pyruvate <=> Phosphoenolpyruvate. ATP + Pyruvate + H2O <=> AMP + Phosphoenolpyruvate + Orthophosphate (R00199, EC 2.7.9.2). Catalysed by pyruvate, water dikinase: C7I86_14150.
* Acetoacetyl-CoA <=> (R)-3-Hydroxybutanoyl-CoA. (R)-3-Hydroxybutanoyl-CoA + NADP+ <=> Acetoacetyl-CoA + NADPH + H+ (R01977, EC 1.1.1.36). Catalysed by acetoacetyl-CoA reductase: C7I86_06770.
* 2-Oxoglutarate <=> L-Glutamate. L-Glutamate + NADP+ + H2O <=> 2-Oxoglutarate + Ammonia + NADPH + H+ (R00248, EC 1.4.1.13, 1.4.1.4). Catalysed by glutamate dehydrogenase (NADP+): C7I86_14595; glutamate synthase (NADPH) small chain: C7I86_01040.
* 5'-Methylthioadenosine <=> S-Methyl-5-thio-D-ribose 1-phosphate. 5'-Methylthioadenosine + Orthophosphate <=> Adenine + S-Methyl-5-thio-D-ribose 1-phosphate (R01402, EC 2.4.2.28). Catalysed by 5'-methylthioadenosine phosphorylase: C7I86_10425; purine-nucleoside/S-methyl-5'-thioadenosine phosphorylase / adenosine deaminase: pgeF.
* S-Methyl-5-thio-D-ribose 1-phosphate <=> S-Methyl-5-thio-D-ribulose 1-phosphate (R04420, EC 5.3.1.23). Catalysed by methylthioribose-1-phosphate isomerase: mtnA (C7I86_10590).
* trans-Anhydromevalonate 5-phosphate <=> Isopentenyl phosphate. trans-Anhydromevalonate 5-phosphate <=> Isopentenyl phosphate + CO2 (R12895, EC 4.1.1.126). Catalysed by flavin prenyltransferase: C7I86_00940.
* (5S,6S)-6-Amino-5-hydroxycyclohexa-1,3-diene-1-carboxylate <=> (1R,6S)-6-Amino-5-oxocyclohex-2-ene-1-carboxylate (R09707, EC 5.3.3.17). Catalysed by trans-2,3-dihydro-3-hydroxyanthranilate isomerase: C7I86_02975.
* Dolichyl phosphate D-mannose + [Protein]-L-serine <=> (Man)1 (Ser/Thr)1. Dolichyl phosphate D-mannose + [Protein]-L-serine <=> Dolichyl phosphate + G13027 (R07620, EC 2.4.1.109). Catalysed by dolichyl-phosphate-mannose-protein mannosyltransferase: C7I86_02380.
* 5-Oxopentanoate <=> Glutarate. 5-Oxopentanoate + NAD+ + H2O <=> Glutarate + NADH + H+ (R02401, EC 1.2.1.20). Catalysed by succinate-semialdehyde dehydrogenase / glutarate-semialdehyde dehydrogenase: C7I86_11100.
* (S)-2-Hydroxyglutarate <=> 2-Oxoglutarate. (S)-2-Hydroxyglutarate + Quinone <=> 2-Oxoglutarate + Hydroquinone (R12217, EC 1.1.5.13). Catalysed by (S)-2-hydroxyglutarate dehydrogenase: C7I86_15675.
* D-Glycerate <=> 2-Phospho-D-glycerate. D-Glycerate + ATP <=> 2-Phospho-D-glycerate + ADP (R08572, EC 2.7.1.165). Catalysed by glycerate 2-kinase: C7I86_04495.
* UDP-N-acetyl-alpha-D-glucosamine <=> UDP-3-O-(3-hydroxytetradecanoyl)-N-acetylglucosamine. (3R)-3-Hydroxytetradecanoyl-[acyl-carrier protein] + UDP-N-acetyl-alpha-D-glucosamine <=> Acyl-carrier protein + UDP-3-O-(3-hydroxytetradecanoyl)-N-acetylglucosamine (R04567, EC 2.3.1.129). Catalysed by UDP-N-acetylglucosamine acyltransferase: C7I86_12695.
